# Nucleotide metabolism - Marinobacter sp. JH2
KEGG pathway marj01232
Organism: Marinobacter sp. JH2 (Prokaryotes > Bacteria > other Gammaproteobacteria > Marinobacter)
Derived from the reference map by orthology, which does not show that the pathway is active here.
Class: Pathway map

Deoxyribonucleotide biosynthesis, ADP/GDP/CDP/UDP => dATP/dGTP/dCTP/dUTP (module M00053, complete in this genome)
1) ADP => dADP. dADP + Thioredoxin disulfide + H2O <=> Thioredoxin + ADP (R02017, EC 1.17.4.1). Catalysed by ribonucleoside-diphosphate reductase alpha chain: MARI_08370, nrdA (MARI_28340); ribonucleoside-diphosphate reductase beta chain: nrdB (MARI_28350).
2) dADP <=> dATP. ATP + dADP <=> ADP + dATP (R01137, EC 2.7.4.6). Catalysed by nucleoside-diphosphate kinase: ndk (MARI_08750).
3) New starting compound: GDP => dGDP. dGDP + Thioredoxin disulfide + H2O <=> GDP + Thioredoxin (R02019, EC 1.17.4.1). Catalysed by ribonucleoside-diphosphate reductase alpha chain: MARI_08370, nrdA; ribonucleoside-diphosphate reductase beta chain: nrdB.
4) dGDP <=> dGTP. ATP + dGDP <=> ADP + dGTP (R01857, EC 2.7.4.6). Catalysed by nucleoside-diphosphate kinase: ndk.
5) New starting compound: CDP => dCDP. dCDP + Thioredoxin disulfide + H2O <=> Thioredoxin + CDP (R02024, EC 1.17.4.1). Catalysed by ribonucleoside-diphosphate reductase alpha chain: MARI_08370, nrdA; ribonucleoside-diphosphate reductase beta chain: nrdB.
6) dCDP <=> dCTP. ATP + dCDP <=> ADP + dCTP (R02326, EC 2.7.4.6). Catalysed by nucleoside-diphosphate kinase: ndk.
7) New starting compound: UDP <=> dUDP. dUDP + Thioredoxin disulfide + H2O <=> Thioredoxin + UDP (R02018, EC 1.17.4.1). Catalysed by ribonucleoside-diphosphate reductase alpha chain: MARI_08370, nrdA; ribonucleoside-diphosphate reductase beta chain: nrdB.
8) dUDP <=> dUTP. ATP + dUDP <=> ADP + dUTP (R02331, EC 2.7.4.6). Catalysed by nucleoside-diphosphate kinase: ndk.

Pyrimidine deoxyribonucleotide biosynthesis, UDP => dTTP (module M00938, complete in this genome)
1) UDP <=> dUDP. Reaction R02018 (MARI_08370, nrdA, nrdB), as in step 7 of module M00053.
2) dUDP <=> dUTP. Reaction R02331 (ndk), as in step 8 of module M00053.
3) dUTP => dUMP. dUTP + H2O <=> dUMP + Diphosphate (R02100, EC 3.6.1.23). Catalysed by dUTP diphosphatase: dut (MARI_30890).
4) dUMP => dTMP. dUMP + 5,10-Methylenetetrahydrofolate <=> Dihydrofolate + dTMP (R02101, EC 2.1.1.45). Catalysed by thymidylate synthase: thyA (MARI_21230).
5) dTMP => dTDP. ATP + dTMP <=> ADP + dTDP (R02094, EC 2.7.4.9). Catalysed by dTMP kinase: tmk (MARI_15240).
6) dTDP <=> dTTP. ATP + dTDP <=> ADP + dTTP (R02093, EC 2.7.4.6). Catalysed by nucleoside-diphosphate kinase: ndk.

Guanine ribonucleotide biosynthesis, IMP => GDP,GTP (module M00050, complete in this genome)
1) IMP => Xanthosine 5'-phosphate. IMP + NAD+ + H2O <=> Xanthosine 5'-phosphate + NADH + H+ (R01130, EC 1.1.1.205). Catalysed by IMP dehydrogenase: guaB (MARI_14170).
2) Xanthosine 5'-phosphate => GMP. ATP + Xanthosine 5'-phosphate + Ammonia <=> AMP + Diphosphate + GMP (R01230, EC 6.3.5.2). Catalysed by GMP synthase (glutamine-hydrolysing): guaA (MARI_14160), MARI_19070. Alternatively: ATP + Xanthosine 5'-phosphate + L-Glutamine + H2O <=> AMP + Diphosphate + GMP + L-Glutamate (R01231, EC 6.3.5.2). Catalysed by GMP synthase (glutamine-hydrolysing): guaA, MARI_19070.
3) GMP <=> GDP. ATP + GMP <=> ADP + GDP (R00332, EC 2.7.4.8). Catalysed by guanylate kinase: gmk (MARI_23910).
4) GDP <=> GTP. ATP + GDP <=> ADP + GTP (R00330, EC 2.7.4.6). Catalysed by nucleoside-diphosphate kinase: ndk.

Pyrimidine ribonucleotide biosynthesis, UMP => UDP/UTP,CDP/CTP (module M00052, complete in this genome)
1) UMP <=> UDP. ATP + UMP <=> ADP + UDP (R00158, EC 2.7.4.22). Catalysed by uridylate kinase: pyrH (MARI_05180).
2) UDP <=> UTP. ATP + UDP <=> ADP + UTP (R00156, EC 2.7.4.6). Catalysed by nucleoside-diphosphate kinase: ndk.
3) UTP => CTP. ATP + UTP + Ammonia <=> ADP + Orthophosphate + CTP (R00571, EC 6.3.4.2). Catalysed by CTP synthase: pyrG (MARI_07040). Alternatively: ATP + UTP + L-Glutamine + H2O <=> ADP + Orthophosphate + CTP + L-Glutamate (R00573, EC 6.3.4.2). Catalysed by CTP synthase: pyrG.
4) CTP <=> CDP. ATP + CDP <=> ADP + CTP (R00570, EC 2.7.4.6). Catalysed by nucleoside-diphosphate kinase: ndk.

Adenine ribonucleotide biosynthesis, IMP => ADP,ATP (module M00049, complete in this genome)
1) IMP => N6-(1,2-Dicarboxyethyl)-AMP. GTP + IMP + L-Aspartate <=> GDP + Orthophosphate + N6-(1,2-Dicarboxyethyl)-AMP (R01135, EC 6.3.4.4). Catalysed by adenylosuccinate synthase: purA (MARI_03370).
2) N6-(1,2-Dicarboxyethyl)-AMP => AMP. N6-(1,2-Dicarboxyethyl)-AMP <=> Fumarate + AMP (R01083, EC 4.3.2.2). Catalysed by adenylosuccinate lyase: purB (MARI_14530).
3) AMP <=> ADP. ATP + AMP <=> 2 ADP (R00127, EC 2.7.4.3). Catalysed by adenylate kinase: adk (MARI_19670).
4) ADP <=> ATP. ATP + NDP <=> ADP + Nucleoside triphosphate (R00331, EC 2.7.4.6). Catalysed by nucleoside-diphosphate kinase: ndk.

Adenine ribonucleotide degradation, AMP => Urate (module M00958, partly present)
1) AMP => IMP. Reaction R00181. No gene is listed for this step.
2) IMP => Inosine. IMP + H2O <=> Inosine + Orthophosphate (R01126, EC 3.1.3.5, 3.1.3.-). Catalysed by 5'/3'-nucleotidase: surE (MARI_07110); GMP/IMP 5'-nucleotidase: yrfG (MARI_29290).
3) From the substrate of step 1: AMP => Adenosine. AMP + H2O <=> Adenosine + Orthophosphate (R00183, EC 3.1.3.5). Catalysed by 5'/3'-nucleotidase: surE.
4) Adenosine => Inosine. Adenosine + H2O <=> Inosine + Ammonia (R01560, EC 3.5.4.4). Catalysed by purine-nucleoside/S-methyl-5'-thioadenosine phosphorylase / adenosine deaminase: yfiH (MARI_21820).
5) Inosine <=> Hypoxanthine. Inosine + Orthophosphate <=> Hypoxanthine + alpha-D-Ribose 1-phosphate (R01863, EC 2.4.2.1). Catalysed by purine-nucleoside/S-methyl-5'-thioadenosine phosphorylase / adenosine deaminase: yfiH.
6) Hypoxanthine => Xanthine. Reaction R01768 or R01769. No gene is listed for this step.
7) Xanthine => Urate. Reaction R02103 or R02107. No gene is listed for this step.

Guanine ribonucleotide degradation, GMP => Urate (module M00959, partly present)
1) GMP => Guanosine. GMP + H2O <=> Guanosine + Orthophosphate (R01227, EC 3.1.3.5, 3.1.3.-). Catalysed by 5'/3'-nucleotidase: surE; GMP/IMP 5'-nucleotidase: yrfG.
2) Guanosine <=> Guanine. Guanosine + Orthophosphate <=> Guanine + alpha-D-Ribose 1-phosphate (R02147, EC 2.4.2.1). Catalysed by purine-nucleoside/S-methyl-5'-thioadenosine phosphorylase / adenosine deaminase: yfiH.
3) Guanine => Xanthine. Reaction R01676. No gene is listed for this step.
4) Xanthine => Urate. Reaction R02103 or R02107. No gene is listed for this step.

Further reactions
* AMP => Adenine. AMP + H2O <=> Adenine + D-Ribose 5-phosphate (R00182, EC 3.2.2.4). Catalysed by pyrimidine/purine-5'-nucleotide nucleosidase: ppnN (MARI_30140).
* Adenine <=> AMP. AMP + Diphosphate <=> Adenine + 5-Phospho-alpha-D-ribose 1-diphosphate (R00190, EC 2.4.2.7). Catalysed by adenine phosphoribosyltransferase: apt (MARI_02910).
* Hypoxanthine => IMP. IMP + Diphosphate <=> Hypoxanthine + 5-Phospho-alpha-D-ribose 1-diphosphate (R01132, EC 2.4.2.8). Catalysed by hypoxanthine phosphoribosyltransferase: MARI_30570.
* dGMP => Deoxyguanosine. dGMP + H2O <=> Deoxyguanosine + Orthophosphate (R01968, EC 3.1.3.5, 3.1.3.89). Catalysed by 5'/3'-nucleotidase: surE; 5'-deoxynucleotidase: yfbR (MARI_26670).
* Guanine => GMP. GMP + Diphosphate <=> Guanine + 5-Phospho-alpha-D-ribose 1-diphosphate (R01229, EC 2.4.2.8). Catalysed by hypoxanthine phosphoribosyltransferase: MARI_30570.
* dGMP <=> dGDP. ATP + dGMP <=> ADP + dGDP (R02090, EC 2.7.4.8). Catalysed by guanylate kinase: gmk.
* CMP => Cytosine. CMP + H2O <=> Cytosine + D-Ribose 5-phosphate (R00510, EC 3.2.2.10). Catalysed by pyrimidine/purine-5'-nucleotide nucleosidase: ppnN.
* Uracil => UMP. UMP + Diphosphate <=> Uracil + 5-Phospho-alpha-D-ribose 1-diphosphate (R00966, EC 2.4.2.9). Catalysed by uracil phosphoribosyltransferase: upp (MARI_16270); pyrimidine operon attenuation protein / uracil phosphoribosyltransferase: pyrR (MARI_29190).
* UMP => Uridine. UMP + H2O <=> Uridine + Orthophosphate (R00963, EC 3.1.3.5). Catalysed by 5'/3'-nucleotidase: surE.
* UMP => Uracil. UMP + H2O <=> Uracil + D-Ribose 5-phosphate (R12955, EC 3.2.2.10). Catalysed by pyrimidine/purine-5'-nucleotide nucleosidase: ppnN.
* CMP => Cytidine. CMP + H2O <=> Cytidine + Orthophosphate (R00511, EC 3.1.3.5). Catalysed by 5'/3'-nucleotidase: surE.
* CMP <=> CDP. ATP + CMP <=> ADP + CDP (R00512, EC 2.7.4.25). Catalysed by CMP/dCMP kinase: cmk (MARI_07940).
* dUMP => dUDP. ATP + dUMP <=> ADP + dUDP (R02098, EC 2.7.4.9). Catalysed by dTMP kinase: tmk.
* dUMP => Deoxyuridine. dUMP + H2O <=> Deoxyuridine + Orthophosphate (R02102, EC 3.1.3.5, 3.1.3.89). Catalysed by 5'/3'-nucleotidase: surE; 5'-deoxynucleotidase: yfbR.
* dCMP => Deoxycytidine. dCMP + H2O <=> Deoxycytidine + Orthophosphate (R01664, EC 3.1.3.5, 3.1.3.89). Catalysed by 5'/3'-nucleotidase: surE; 5'-deoxynucleotidase: yfbR.
* dCMP <=> dCDP. ATP + dCMP <=> ADP + dCDP (R01665, EC 2.7.4.25). Catalysed by CMP/dCMP kinase: cmk.
* dCTP => dUTP. dCTP + H2O <=> dUTP + Ammonia (R02325, EC 3.5.4.13). Catalysed by dCTP deaminase: dcd (MARI_07260).
* dTMP => Thymidine. dTMP + H2O <=> Thymidine + Orthophosphate (R01569, EC 3.1.3.5, 3.1.3.89). Catalysed by 5'/3'-nucleotidase: surE; 5'-deoxynucleotidase: yfbR.
* dTMP => Thymine. dTMP + H2O <=> Thymine + 2-Deoxy-D-ribose 1-phosphate (R12956, EC 3.2.2.10). Catalysed by pyrimidine/purine-5'-nucleotide nucleosidase: ppnN.
* dTTP => dTMP. dTTP + H2O <=> dTMP + Diphosphate (R11323, EC 3.6.1.9, 3.6.1.-). Catalysed by nucleoside triphosphate diphosphatase: mazG (MARI_19700); nucleoside triphosphate pyrophosphatase: yhdE (MARI_03800).
* Adenosine <=> Adenine. Adenosine + Orthophosphate <=> Adenine + alpha-D-Ribose 1-phosphate (R01561, EC 2.4.2.1). Catalysed by purine-nucleoside/S-methyl-5'-thioadenosine phosphorylase / adenosine deaminase: yfiH.
* Xanthine => Xanthosine 5'-phosphate. Xanthosine 5'-phosphate + Diphosphate <=> Xanthine + 5-Phospho-alpha-D-ribose 1-diphosphate (R02142, EC 2.4.2.8). Catalysed by hypoxanthine phosphoribosyltransferase: MARI_30570.
* Xanthosine 5'-phosphate => Xanthosine. Xanthosine 5'-phosphate + H2O <=> Xanthosine + Orthophosphate (R02719, EC 3.1.3.5). Catalysed by 5'/3'-nucleotidase: surE.
* ATP => AMP. ATP + H2O <=> AMP + Diphosphate (R00087, EC 3.6.1.9). Catalysed by nucleoside triphosphate diphosphatase: mazG.
* GTP => GMP. GTP + H2O <=> GMP + Diphosphate (R00426, EC 3.6.1.9). Catalysed by nucleoside triphosphate diphosphatase: mazG.
* UTP => UMP. UTP + H2O <=> UMP + Diphosphate (R00662, EC 3.6.1.9, 3.6.1.-). Catalysed by nucleoside triphosphate diphosphatase: mazG; nucleoside triphosphate pyrophosphatase: yhdE.
* CTP => CMP. CTP + H2O <=> CMP + Diphosphate (R00515, EC 3.6.1.9, 3.6.1.-). Catalysed by nucleoside triphosphate diphosphatase: mazG; nucleoside triphosphate pyrophosphatase: yhdE.
* XTP => Xanthosine 5'-phosphate. XTP + H2O <=> Xanthosine 5'-phosphate + Diphosphate (R02720, EC 3.6.1.66). Catalysed by XTP/dITP diphosphohydrolase: rdgB (MARI_24120).
* dIDP <=> dITP. ATP + dIDP <=> ADP + dITP (R03530, EC 2.7.4.6). Catalysed by nucleoside-diphosphate kinase: ndk.
* dITP => 2'-Deoxyinosine 5'-phosphate. dITP + H2O <=> 2'-Deoxyinosine 5'-phosphate + Diphosphate (R03531, EC 3.6.1.66). Catalysed by XTP/dITP diphosphohydrolase: rdgB.
* 2'-Deoxyinosine 5'-phosphate => Deoxyinosine. 2'-Deoxyinosine 5'-phosphate + H2O <=> Deoxyinosine + Orthophosphate (R12958, EC 3.1.3.5, 3.1.3.89). Catalysed by 5'/3'-nucleotidase: surE; 5'-deoxynucleotidase: yfbR.
* IDP <=> ITP. ATP + IDP <=> ADP + ITP (R00722, EC 2.7.4.6). Catalysed by nucleoside-diphosphate kinase: ndk.
* dAMP <=> dADP. ATP + dAMP <=> ADP + dADP (R01547, EC 2.7.4.3). Catalysed by adenylate kinase: adk.
* dAMP => Deoxyadenosine. dAMP + H2O <=> Deoxyadenosine + Orthophosphate (R02088, EC 3.1.3.5, 3.1.3.89). Catalysed by 5'/3'-nucleotidase: surE; 5'-deoxynucleotidase: yfbR.

Modules complete in this genome
* Adenine ribonucleotide biosynthesis, IMP => ADP,ATP (M00049)
* Guanine ribonucleotide biosynthesis, IMP => GDP,GTP (M00050)
* Pyrimidine ribonucleotide biosynthesis, UMP => UDP/UTP,CDP/CTP (M00052)
* Deoxyribonucleotide biosynthesis, ADP/GDP/CDP/UDP => dATP/dGTP/dCTP/dUTP (M00053)
* Pyrimidine deoxyribonucleotide biosynthesis, UDP => dTTP (M00938)
